AGORA2 Staphylococcus aureus subsp aureus M809: Urea cycle
Organism: Staphylococcus aureus subsp aureus M809
7 reactions and 6 genes.

reaction | equation | compartment | EC | gene rule | PMID
ACGS: N-acetylglutamate synthase | Acetyl-CoA + L-glutamate -> N-acetyl-L-glutamate(2-) + CoA + H+ | cytosol | 2.3.1.1 | 585157.3.2592_19_1.peg or 585157.3.2592_19_1.peg | -
ACODAr: Acetylornithine deacetylase, reversible | N(2)-acetyl-L-ornithine + H2O <-> Acetate + Ornithine | cytosol | 3.5.1.14, 3.5.1.16 | 585157.3.2594.peg | -
OCBT: ornithine carbamoyltransferase | Carbamoyl phosphate + Ornithine <-> L-citrulline + H+ + phosphate | cytosol | 2.1.3.3 | 585157.3.2317_21.peg or 585157.3.761_21.peg | -
ORNDC: Ornithine Decarboxylase | H+ + Ornithine -> CO2 + Putrescine | cytosol | 4.1.1.17 | - | -
SPMS: Spermidine Synthase | S-Adenosylmethioninamine + Putrescine -> 5-Methylthioadenosine + H+ + Spermidine | cytosol | 2.5.1.16 | - | -
AGPR: N-acetyl-g-glutamyl-phosphate reductase | 2-acetamido-5-oxopentanoate + NADP+ + phosphate <-> N-acetyl-L-gamma-glutamyl phosphate(3-) + H+ + NADPH | cytosol | 1.2.1.38 | 585157.3.2591.peg | -
ARGN: Arginase | L-arginine + H2O -> Ornithine + Urea | cytosol | 3.5.3.1 | SAZG_RS14340 | -